iOSDD (erolkavvas/iEK1011_materials): Propanoate Metabolism
Organism: Mycobacterium tuberculosis H37Rv
4 reactions and 7 genes.

reaction | equation | compartment | EC | gene rule | PMID
2MCS | H2O + Propanoyl-CoA + Oxaloacetate → H+ + Coenzyme A + 2-Methylcitrate | cytosol | - | prpC [Rv1131] | -
2MCD | 2-Methylcitrate → H2O + Cis-2-Methylaconitate | cytosol | - | prpD [Rv1130] or ndhA [Rv0392c] or Rv1812c or ndh [Rv1854c] | -
2MID | H2O + Cis-2-Methylaconitate → Methylisocitrate | cytosol | - | acn [Rv1475c] | -
2MIL | Methylisocitrate → Pyruvate + Succinate | cytosol | - | icl1 [Rv0467] | -

Genes: prpD, ndhA, Rv1812c, ndh, prpC, acn, icl1